One subsystem of Rectum.out.p_ctg.gfa.seq.fa.len.circular.fa.143 (ParkinsonLab/ChickenGIT_modeling), a genome-scale metabolic model of an organism or community that the file does not name: 5 reactions and 2 genes.

1. Phenylethylalcohol:NAD+ oxidoreductase, EC 1.1.1.1
   NAD + 2-phenylethanol <-> H+ + NADH + alpha-Tolualdehyde  (cytosol)
   Genes: Rectum_out_p_ctg_gfa_seq_fa_len_circular_1252380_1249810 or Rectum_out_p_ctg_gfa_seq_fa_len_circular_805811_803553

2. 4-Hydroxyphenylethanol:NAD+ oxidoreductase, EC 1.1.1.1
   NAD + Tyrosol <-> H+ + NADH + 4-Hydroxyphenylacetaldehyde  (cytosol)
   Genes: Rectum_out_p_ctg_gfa_seq_fa_len_circular_1252380_1249810 or Rectum_out_p_ctg_gfa_seq_fa_len_circular_805811_803553

3. p-Methylbenzaldehyde:NADP+ oxidoreductase, EC 1.2.1.28
   H2O + NADP + p-Tolualdehyde <-> 2 H+ + NADPH + Toluate  (cytosol)

4. rxn03934, EC 1.2.1.28
   H2O + NADP + o-Tolualdehyde <-> 2 H+ + NADPH + o-Toluate  (cytosol)

5. rxn03935, EC 1.2.1.28
   H2O + NADP + m-Tolualdehyde <-> 2 H+ + NADPH + m-toluate  (cytosol)

Subsystem: m-cresol degradation